fatty acid biosynthesis initiation I in an organism or community that the file does not name
Subsystem of GCA_000742135.1 (dienerlab/2026_strain_course), a genome-scale metabolic model of an organism or community that the file does not name. It holds 13 reactions and 13 genes.

- Acetyl-CoA + carboxybiotin => Malonyl-CoA + BIOT in the cytosol. Acetyl-CoA carbon-dioxide ligase (EC 2.1.3.15), encoded by KN046818_1_3894 and KN046818_1_655.
- Malonyl-CoA + ACP => CoA + Malonyl-acyl-carrierprotein- in the cytosol. Malonyl-CoA:[acyl-carrier-protein] S-malonyltransferase (EC 2.3.1.39), encoded by KN046818_1_1559 or KN046818_1_1598 or KN046818_1_2155 or KN046818_1_2691.
- H+ + Octanoyl-ACP + Malonyl-acyl-carrierprotein- => CO2 + 3-oxodecanoyl-acp + ACP in the cytosol. Octanoyl-[acyl-carrier protein]:malonyl-[acyl-carrier-protein] C-acyltransferase (decarboxylating) (EC 2.3.1.179, 2.3.1.41), encoded by KN046818_1_1558 or KN046818_1_1562 or KN046818_1_1598 or KN046818_1_2155 or KN046818_1_2198 or KN046818_1_2691 or KN046818_1_3887 or KN046818_1_4165.
- Acetyl-CoA + ACP <=> CoA + Acetyl-ACP in the cytosol. acetyl-CoA:[acyl-carrier-protein] S-acetyltransferase (EC 2.3.1.180), encoded by KN046818_1_1558 or KN046818_1_1598 or KN046818_1_2155 or KN046818_1_2691.
- H+ + Malonyl-acyl-carrierprotein- + Acetyl-ACP => CO2 + Acetoacetyl-ACP + ACP in the cytosol. Acyl-[acyl-carrier-protein]:malonyl-[acyl-carrier-protein] C-acyltransferase (decarboxylating) (EC 2.3.1.179, 2.3.1.41), encoded by KN046818_1_1558 or KN046818_1_1562 or KN046818_1_1598 or KN046818_1_2155 or KN046818_1_2198 or KN046818_1_2691 or KN046818_1_3887 or KN046818_1_4165.
- H+ + Myristoyl-ACP + Malonyl-acyl-carrierprotein- => CO2 + 3-oxohexadecanoyl-acp + ACP in the cytosol. Tetradecanoyl-[acyl-carrier protein]:malonyl-[acyl-carrier-protein] C-acyltransferase (decarboxylating) (EC 2.3.1.179, 2.3.1.41), encoded by KN046818_1_1558 or KN046818_1_1562 or KN046818_1_1598 or KN046818_1_2155 or KN046818_1_2198 or KN046818_1_2691 or KN046818_1_3887 or KN046818_1_4165.
- H+ + Dodecanoyl-ACP + Malonyl-acyl-carrierprotein- => CO2 + 3-oxotetradecanoyl-acp + ACP in the cytosol. dodecanoyl-[acyl-carrier-protein]:malonyl-[acyl-carrier-protein] C-acyltransferase (decarboxylating) (EC 2.3.1.179, 2.3.1.41), encoded by KN046818_1_1558 or KN046818_1_1562 or KN046818_1_1598 or KN046818_1_2155 or KN046818_1_2198 or KN046818_1_2691 or KN046818_1_3887 or KN046818_1_4165.
- H+ + Butyryl-ACP + Malonyl-acyl-carrierprotein- => CO2 + 3-Oxohexanoyl-[acp] + ACP in the cytosol. butyryl-[acyl-carrier protein]:malonyl-[acyl-carrier-protein] C-acyltransferase (decarboxylating) (EC 2.3.1.179, 2.3.1.41), encoded by KN046818_1_1558 or KN046818_1_1562 or KN046818_1_1598 or KN046818_1_2155 or KN046818_1_2198 or KN046818_1_2691 or KN046818_1_3887 or KN046818_1_4165.
- H+ + Decanoyl-ACP + Malonyl-acyl-carrierprotein- => CO2 + 3-oxododecanoyl-acp + ACP in the cytosol. Decanoyl-[acyl-carrier protein]:malonyl-[acyl-carrier-protein] C-acyltransferase (decarboxylating) (EC 2.3.1.179, 2.3.1.41), encoded by KN046818_1_1558 or KN046818_1_1562 or KN046818_1_1598 or KN046818_1_2155 or KN046818_1_2198 or KN046818_1_2691 or KN046818_1_3887 or KN046818_1_4165.
- H+ + Hexanoyl-ACP + Malonyl-acyl-carrierprotein- => CO2 + 3-oxooctanoyl-acp + ACP in the cytosol. hexanoyl-[acyl-carrier protein]:malonyl-[acyl-carrier-protein] C-acyltransferase (decarboxylating) (EC 2.3.1.179, 2.3.1.41), encoded by KN046818_1_1558 or KN046818_1_1562 or KN046818_1_1598 or KN046818_1_2155 or KN046818_1_2198 or KN046818_1_2691 or KN046818_1_3887 or KN046818_1_4165.
- H+ + Acetyl-CoA + Malonyl-acyl-carrierprotein- => CO2 + CoA + Acetoacetyl-ACP in the cytosol. beta-ketoacyl-ACP synthase (2) (EC 2.3.1.180), encoded by KN046818_1_1558.
- Acetyl-CoA + Carboxybiotin-carboxyl-carrier protein => Malonyl-CoA + Holo-[carboxylase] in the cytosol. Acetyl-CoA:carbon-dioxide ligase (ADP-forming) (EC 2.1.3.15), encoded by KN046818_1_3894 and KN046818_1_655.
- Acetyl-CoA + dTDP-4-amino-4,6-dideoxy-D-galactose => H+ + CoA + dTDP-4-acetamido-4,6-dideoxy-D-galactose in the cytosol. dTDP-4-amino-4,6-dideoxy-D-glucose acetyltransferase (EC 2.3.1.39), encoded by KN046818_1_1559 or KN046818_1_3470 or KN046818_1_4775.